Microbial metabolism in diverse environments - Pseudomonas moorei (part 1 of 3)
KEGG pathway pmor01120
Organism: Pseudomonas moorei (Prokaryotes > Bacteria > other Gammaproteobacteria > Pseudomonas)
The steps and any description are KEGG's general ones. This genome's genes are matched to them by orthology.
Class: Pathway map

Pentose phosphate pathway (Pentose phosphate cycle) (module M00004, complete in this genome)
1. beta-D-Glucose 6-phosphate <=> D-Glucono-1,5-lactone 6-phosphate. beta-D-Glucose 6-phosphate + NADP+ <=> D-Glucono-1,5-lactone 6-phosphate + NADPH + H+ (R02736, EC 1.1.1.363, 1.1.1.49). Catalysed by glucose-6-phosphate 1-dehydrogenase: zwf_1 (PMm318_A44870), zwf_2 (PMm318_A60300). Alternatively: beta-D-Glucose 6-phosphate + NAD+ <=> D-Glucono-1,5-lactone 6-phosphate + NADH + H+ (R10907, EC 1.1.1.363). Catalysed by glucose-6-phosphate 1-dehydrogenase: zwf_1, zwf_2.
2. D-Glucono-1,5-lactone 6-phosphate <=> 6-Phospho-D-gluconate. D-Glucono-1,5-lactone 6-phosphate + H2O <=> 6-Phospho-D-gluconate (R02035, EC 3.1.1.31). Catalysed by 6-phosphogluconolactonase: pgl (PMm318_A60290); 6-phosphogluconolactonase: PMm318_A45900.
3. 6-Phospho-D-gluconate <=> D-Ribulose 5-phosphate. 6-Phospho-D-gluconate + NADP+ <=> D-Ribulose 5-phosphate + CO2 + NADPH + H+ (R01528, EC 1.1.1.44). Catalysed by 6-phosphogluconate dehydrogenase: gnd (PMm318_A44880). Alternatively: 6-Phospho-D-gluconate + NAD+ <=> D-Ribulose 5-phosphate + CO2 + NADH + H+ (R10221, EC 1.1.1.343). Catalysed by 6-phosphogluconate dehydrogenase: gnd.
4. D-Ribulose 5-phosphate <=> D-Xylulose 5-phosphate (R01529, EC 5.1.3.1). Catalysed by ribulose-phosphate 3-epimerase: rpe (PMm318_A06610).
5. From the product of step 3: D-Ribulose 5-phosphate <=> D-Ribose 5-phosphate. D-Ribose 5-phosphate <=> D-Ribulose 5-phosphate (R01056, EC 5.3.1.6). Catalysed by ribose 5-phosphate isomerase A: rpiA (PMm318_A09220).
6. D-Ribose 5-phosphate + D-Xylulose 5-phosphate <=> Sedoheptulose 7-phosphate + D-Glyceraldehyde 3-phosphate. Sedoheptulose 7-phosphate + D-Glyceraldehyde 3-phosphate <=> D-Ribose 5-phosphate + D-Xylulose 5-phosphate (R01641, EC 2.2.1.1). Catalysed by transketolase: tkt (PMm318_A08080).
7. Sedoheptulose 7-phosphate + D-Glyceraldehyde 3-phosphate <=> D-Erythrose 4-phosphate + D-Fructose 6-phosphate (R08575, EC 2.2.1.2). Catalysed by transaldolase: tal (PMm318_A30350).
8. D-Erythrose 4-phosphate + D-Xylulose 5-phosphate <=> D-Fructose 6-phosphate + D-Glyceraldehyde 3-phosphate. D-Fructose 6-phosphate + D-Glyceraldehyde 3-phosphate <=> D-Erythrose 4-phosphate + D-Xylulose 5-phosphate (R01067, EC 2.2.1.1). Catalysed by transketolase: tkt.
9. D-Fructose 6-phosphate <=> alpha-D-Glucose 6-phosphate. alpha-D-Glucose 6-phosphate <=> D-Fructose 6-phosphate (R13199, EC 5.3.1.9). Catalysed by glucose-6-phosphate isomerase: pgi (PMm318_A03620).
10. alpha-D-Glucose 6-phosphate <=> beta-D-Glucose 6-phosphate (R02739, EC 5.1.3.15, 5.3.1.9). Catalysed by glucose-6-phosphate 1-epimerase: PMm318_A11130; glucose-6-phosphate isomerase: pgi.

Lysine degradation, bacteria, L-lysine => glutarate => succinate/acetyl-CoA (module M00957, complete in this genome)
1. L-Lysine <=> 5-Aminopentanamide. L-Lysine + Oxygen <=> 5-Aminopentanamide + CO2 + H2O (R00449, EC 1.13.12.2). Catalysed by lysine 2-monooxygenase: PMm318_A06950.
2. 5-Aminopentanamide <=> 5-Aminopentanoate. 5-Aminopentanamide + H2O <=> 5-Aminopentanoate + Ammonia (R02273, EC 3.5.1.30). Catalysed by 5-aminopentanamidase: PMm318_A06960.
3. 5-Aminopentanoate <=> 5-Oxopentanoate. 5-Aminopentanoate + 2-Oxoglutarate <=> 5-Oxopentanoate + L-Glutamate (R02274, EC 2.6.1.48). Catalysed by 4-aminobutyrate aminotransferase / (S)-3-amino-2-methylpropionate transaminase / 5-aminovalerate transaminase: PMm318_A22530; 5-aminovalerate/4-aminobutyrate aminotransferase: gabT (PMm318_A13510).
4. 5-Oxopentanoate <=> Glutarate. 5-Oxopentanoate + NAD+ + H2O <=> Glutarate + NADH + H+ (R02401, EC 1.2.1.20). Catalysed by succinate-semialdehyde dehydrogenase / glutarate-semialdehyde dehydrogenase: gabD_1 (PMm318_A13500), gabD_2 (PMm318_A33320), gabD_3 (PMm318_A49630), PMm318_A49950.
5. Glutarate + 2-Oxoglutarate <=> (S)-2-Hydroxyglutarate + Succinate. Reaction R12216. No gene is listed for this step.
6. (S)-2-Hydroxyglutarate <=> 2-Oxoglutarate. Reaction R12217. No gene is listed for this step.
7. From the product of step 4: Glutarate <=> Glutaryl-CoA. Glutarate + Succinyl-CoA <=> Glutaryl-CoA + Succinate (R13035, EC 2.8.3.-). Catalysed by glutaryl-CoA transferase: PMm318_A13080.
8. Glutaryl-CoA <=> Crotonoyl-CoA. Glutaryl-CoA + Electron-transferring flavoprotein <=> Crotonoyl-CoA + Reduced electron-transferring flavoprotein + CO2 (R02488, EC 1.3.8.6). Catalysed by glutaryl-CoA dehydrogenase: PMm318_A13070.
9. Crotonoyl-CoA <=> (S)-3-Hydroxybutanoyl-CoA. (S)-3-Hydroxybutanoyl-CoA <=> Crotonoyl-CoA + H2O (R03026, EC 4.2.1.17). Catalysed by enoyl-CoA hydratase: PMm318_A41330, PMm318_A53740; 3-hydroxyacyl-CoA dehydrogenase / enoyl-CoA hydratase / 3-hydroxybutyryl-CoA epimerase: PMm318_A55010; 3-hydroxyacyl-CoA dehydrogenase / enoyl-CoA hydratase / 3-hydroxybutyryl-CoA epimerase / enoyl-CoA isomerase: fadB (PMm318_A29980).
10. (S)-3-Hydroxybutanoyl-CoA <=> Acetoacetyl-CoA. (S)-3-Hydroxybutanoyl-CoA + NAD+ <=> Acetoacetyl-CoA + NADH + H+ (R01975, EC 1.1.1.35). Catalysed by 3-hydroxyacyl-CoA dehydrogenase / enoyl-CoA hydratase / 3-hydroxybutyryl-CoA epimerase: PMm318_A55010; 3-hydroxyacyl-CoA dehydrogenase / enoyl-CoA hydratase / 3-hydroxybutyryl-CoA epimerase / enoyl-CoA isomerase: fadB.
11. Acetoacetyl-CoA <=> Acetyl-CoA. 2 Acetyl-CoA <=> CoA + Acetoacetyl-CoA (R00238, EC 2.3.1.16, 2.3.1.9). Catalysed by acetyl-CoA C-acetyltransferase: PMm318_A03110, PMm318_A18310, PMm318_A32650, PMm318_A41310, PMm318_A53910, PMm318_A55020; acetyl-CoA acyltransferase: PMm318_A27520, fadA (PMm318_A29990), PMm318_A49430, PMm318_A52330, PMm318_A52960.

Benzoate degradation, benzoate => catechol / methylbenzoate => methylcatechol (module M00551, complete in this genome)
1. Benzoate <=> (1R,6S)-1,6-Dihydroxycyclohexa-2,4-diene-1-carboxylate. Benzoate + NADH + H+ + Oxygen <=> (1R,6S)-1,6-Dihydroxycyclohexa-2,4-diene-1-carboxylate + NAD+ (R05621, EC 1.14.12.10). Catalysed by benzoate/toluate 1,2-dioxygenase subunit alpha: benA (PMm318_A35220); benzoate/toluate 1,2-dioxygenase subunit beta: benB (PMm318_A35230); benzoate/toluate 1,2-dioxygenase reductase component: benC (PMm318_A35240).
2. (1R,6S)-1,6-Dihydroxycyclohexa-2,4-diene-1-carboxylate <=> Catechol. (1R,6S)-1,6-Dihydroxycyclohexa-2,4-diene-1-carboxylate + NAD+ <=> Catechol + NADH + CO2 + H+ (R00813, EC 1.3.1.25). Catalysed by dihydroxycyclohexadiene carboxylate dehydrogenase: PMm318_A35250.
3. New starting compound: Toluate <=> cis-1,2-Dihydroxy-4-methylcyclohexa-3,5-diene-1-carboxylate. Toluate + Oxygen + NADH + H+ <=> cis-1,2-Dihydroxy-4-methylcyclohexa-3,5-diene-1-carboxylate + NAD+ (R05290, EC 1.14.12.-). Catalysed by benzoate/toluate 1,2-dioxygenase subunit alpha: benA; benzoate/toluate 1,2-dioxygenase subunit beta: benB; benzoate/toluate 1,2-dioxygenase reductase component: benC.
4. cis-1,2-Dihydroxy-4-methylcyclohexa-3,5-diene-1-carboxylate <=> 4-Methylcatechol. cis-1,2-Dihydroxy-4-methylcyclohexa-3,5-diene-1-carboxylate + NAD+ <=> 4-Methylcatechol + CO2 + NADH + H+ (R05292, EC 1.3.1.67). Catalysed by dihydroxycyclohexadiene carboxylate dehydrogenase: PMm318_A35250.
5. New starting compound: o-Toluate <=> 1,2-Dihydroxy-6-methylcyclohexa-3,5-dienecarboxylate. o-Toluate + Oxygen + NADH + H+ <=> 1,2-Dihydroxy-6-methylcyclohexa-3,5-dienecarboxylate + NAD+ (R05428, EC 1.14.12.-). Catalysed by benzoate/toluate 1,2-dioxygenase subunit alpha: benA; benzoate/toluate 1,2-dioxygenase subunit beta: benB; benzoate/toluate 1,2-dioxygenase reductase component: benC.
6. 1,2-Dihydroxy-6-methylcyclohexa-3,5-dienecarboxylate <=> 2,3-Dihydroxytoluene. 1,2-Dihydroxy-6-methylcyclohexa-3,5-dienecarboxylate + NAD+ <=> 2,3-Dihydroxytoluene + NADH + CO2 + H+ (R05314, EC 1.3.1.68). Catalysed by dihydroxycyclohexadiene carboxylate dehydrogenase: PMm318_A35250.
7. New starting compound: m-Methylbenzoate <=> 1,6-Dihydroxy-5-methylcyclohexa-2,4-dienecarboxylate. m-Methylbenzoate + NADH + Oxygen + H+ <=> 1,6-Dihydroxy-5-methylcyclohexa-2,4-dienecarboxylate + NAD+ (R05665, EC 1.14.12.-). Catalysed by benzoate/toluate 1,2-dioxygenase subunit alpha: benA; benzoate/toluate 1,2-dioxygenase subunit beta: benB; benzoate/toluate 1,2-dioxygenase reductase component: benC.
8. 1,6-Dihydroxy-5-methylcyclohexa-2,4-dienecarboxylate <=> 2,3-Dihydroxytoluene. 1,6-Dihydroxy-5-methylcyclohexa-2,4-dienecarboxylate + NAD+ <=> 2,3-Dihydroxytoluene + CO2 + NADH + H+ (R05309, EC 1.3.1.-). Catalysed by dihydroxycyclohexadiene carboxylate dehydrogenase: PMm318_A35250.

Methylcitrate cycle (module M00982, complete in this genome)
1. Oxaloacetate + Propanoyl-CoA <=> 2-Methylcitrate. 2-Methylcitrate + CoA <=> Propanoyl-CoA + Oxaloacetate + H2O (R00931, EC 2.3.3.5). Catalysed by 2-methylcitrate synthase: prpC (PMm318_A54770).
2. 2-Methylcitrate <=> 2-Methyl-trans-aconitate. 2-Methylcitrate <=> 2-Methyl-trans-aconitate + H2O (R11263, EC 4.2.1.117). Catalysed by 2-methylcitrate dehydratase (2-methyl-trans-aconitate forming): acnD (PMm318_A54760).
3. 2-Methyl-trans-aconitate <=> (Z)-But-2-ene-1,2,3-tricarboxylate (R11264, EC 5.3.3.-). Catalysed by 2-methylaconitate isomerase: prpF (PMm318_A54750).
* Alternative to steps 2-3: 2-Methylcitrate <=> (Z)-But-2-ene-1,2,3-tricarboxylate. 2-Methylcitrate <=> (Z)-But-2-ene-1,2,3-tricarboxylate + H2O (R04424, EC 4.2.1.79). Catalysed by 2-methylcitrate dehydratase: prpD (PMm318_A54740).
4. (Z)-But-2-ene-1,2,3-tricarboxylate <=> (2S,3R)-3-Hydroxybutane-1,2,3-tricarboxylate. (2S,3R)-3-Hydroxybutane-1,2,3-tricarboxylate <=> (Z)-But-2-ene-1,2,3-tricarboxylate + H2O (R04425, EC 4.2.1.99). Catalysed by aconitate hydratase 2 / 2-methylisocitrate dehydratase: acnB (PMm318_A46440); aconitate hydratase A / 2-methylisocitrate dehydratase: acnA (PMm318_A29870).
5. (2S,3R)-3-Hydroxybutane-1,2,3-tricarboxylate <=> Succinate. (2S,3R)-3-Hydroxybutane-1,2,3-tricarboxylate <=> Pyruvate + Succinate (R00409, EC 4.1.3.30). Catalysed by isocitrate/methylisocitrate lyase: aceA (PMm318_A51390); methylisocitrate lyase: prpB (PMm318_A54780).
6. Succinate <=> Fumarate. Quinone + Succinate <=> Hydroquinone + Fumarate (R02164, EC 1.3.5.1). Catalysed by succinate dehydrogenase flavoprotein subunit: sdhA (PMm318_A56220); succinate dehydrogenase iron-sulfur subunit: PMm318_A56210; succinate dehydrogenase cytochrome b subunit: PMm318_A56240; succinate dehydrogenase membrane anchor subunit: sdhD (PMm318_A56230).
7. Fumarate <=> (S)-Malate. (S)-Malate <=> Fumarate + H2O (R01082, EC 4.2.1.2). Catalysed by fumarate hydratase, class I: PMm318_A00520; fumarate hydratase, class II: PMm318_A27540.
8. (S)-Malate <=> Oxaloacetate. (S)-Malate + Quinone <=> Oxaloacetate + Hydroquinone (R00361, EC 1.1.5.4). Catalysed by malate dehydrogenase (quinone): mqo_1 (PMm318_A02650), mqo_2 (PMm318_A33470).

Entner-Doudoroff pathway, glucose-6P => glyceraldehyde-3P + pyruvate (module M00008, complete in this genome)
1. beta-D-Glucose 6-phosphate <=> D-Glucono-1,5-lactone 6-phosphate. Reaction R02736 (zwf_1, zwf_2), as in step 1 of module M00004.
2. D-Glucono-1,5-lactone 6-phosphate <=> 6-Phospho-D-gluconate. Reaction R02035 (pgl, PMm318_A45900), as in step 2 of module M00004.
3. 6-Phospho-D-gluconate <=> 2-Dehydro-3-deoxy-6-phospho-D-gluconate. 6-Phospho-D-gluconate <=> 2-Dehydro-3-deoxy-6-phospho-D-gluconate + H2O (R02036, EC 4.2.1.12). Catalysed by phosphogluconate dehydratase: edd (PMm318_A60430).
4. 2-Dehydro-3-deoxy-6-phospho-D-gluconate <=> D-Glyceraldehyde 3-phosphate + Pyruvate (R05605, EC 4.1.2.14). Catalysed by 2-dehydro-3-deoxyphosphogluconate aldolase / (4S)-4-hydroxy-2-oxoglutarate aldolase: PMm318_A60280.

Assimilatory sulfate reduction, sulfate => H2S (module M00176, complete in this genome)
1. Sulfate <=> Adenylyl sulfate. ATP + Sulfate <=> Diphosphate + Adenylyl sulfate (R00529, EC 2.7.7.4). Catalysed by bifunctional enzyme CysN/CysC: cysN (PMm318_A20500); sulfate adenylyltransferase subunit 2: cysD (PMm318_A20490).
2. Adenylyl sulfate <=> 3'-Phosphoadenylyl sulfate. ATP + Adenylyl sulfate <=> ADP + 3'-Phosphoadenylyl sulfate (R00509, EC 2.7.1.25). Catalysed by adenylylsulfate kinase: cysC (PMm318_A48410); bifunctional enzyme CysN/CysC: cysN.
3. 3'-Phosphoadenylyl sulfate <=> Sulfite. Thioredoxin + 3'-Phosphoadenylyl sulfate <=> Thioredoxin disulfide + Sulfite + Adenosine 3',5'-bisphosphate (R02021, EC 1.8.4.8). Catalysed by phosphoadenosine phosphosulfate reductase: PMm318_A54850.
4. Sulfite <=> Hydrogen sulfide. Hydrogen sulfide + 3 NADP+ + 3 H2O <=> Sulfite + 3 NADPH + 3 H+ (R00858, EC 1.8.1.2). Catalysed by sulfite reductase (NADPH) flavoprotein alpha-component: PMm318_A19810, PMm318_A33880; sulfite reductase (NADPH) hemoprotein beta-component: PMm318_A38750, PMm318_A45630.

Catechol ortho-cleavage, catechol => 3-oxoadipate (module M00568, complete in this genome)
1. Catechol <=> cis,cis-Muconate. Catechol + Oxygen <=> cis,cis-Muconate (R00817, EC 1.13.11.1). Catalysed by catechol 1,2-dioxygenase: catA (PMm318_A33210).
2. cis,cis-Muconate <=> (S)-5-Oxo-2,5-dihydrofuran-2-acetate (R06989, EC 5.5.1.1). Catalysed by muconate cycloisomerase: PMm318_A33190.
3. (S)-5-Oxo-2,5-dihydrofuran-2-acetate <=> 2-Oxo-2,3-dihydrofuran-5-acetate (R06990, EC 5.3.3.4). Catalysed by muconolactone D-isomerase: catC (PMm318_A33200).
4. 2-Oxo-2,3-dihydrofuran-5-acetate <=> 3-Oxoadipate. 2-Oxo-2,3-dihydrofuran-5-acetate + H2O <=> 3-Oxoadipate (R02991, EC 3.1.1.24). Catalysed by 3-oxoadipate enol-lactonase: pcaD (PMm318_A24520), PMm318_A58770.

Benzene degradation, benzene => catechol (module M00548, complete in this genome)
1. Benzene <=> Phenol. Benzene + Oxygen + NADH + H+ <=> Phenol + NAD+ + H2O (R10042, EC 1.14.13.244). Catalysed by phenol/toluene 2-monooxygenase (NADH) P3/A3: PMm318_A35580; phenol/toluene 2-monooxygenase (NADH) P1/A1: PMm318_A35560; phenol/toluene 2-monooxygenase (NADH) P2/A2: PMm318_A35570; phenol/toluene 2-monooxygenase (NADH) P4/A4: PMm318_A35590; phenol/toluene 2-monooxygenase (NADH) P5/A5: PMm318_A35600; phenol/toluene 2-monooxygenase (NADH) P0/A0: PMm318_A35550.
2. Phenol <=> Catechol. Phenol + Oxygen + NADH + H+ <=> Catechol + NAD+ + H2O (R10043, EC 1.14.13.244). Catalysed by phenol/toluene 2-monooxygenase (NADH) P3/A3: PMm318_A35580; phenol/toluene 2-monooxygenase (NADH) P1/A1: PMm318_A35560; phenol/toluene 2-monooxygenase (NADH) P2/A2: PMm318_A35570; phenol/toluene 2-monooxygenase (NADH) P4/A4: PMm318_A35590; phenol/toluene 2-monooxygenase (NADH) P5/A5: PMm318_A35600; phenol/toluene 2-monooxygenase (NADH) P0/A0: PMm318_A35550.

Anthranilate degradation, anthranilate => catechol (module M00637, complete in this genome)
1. Anthranilate <=> Catechol. Anthranilate + Oxygen + NADH + H+ <=> Catechol + Ammonia + CO2 + NAD+ (R00823, EC 1.14.12.1). Catalysed by anthranilate 1,2-dioxygenase (deaminating, decarboxylating) large subunit: antA (PMm318_A18730); anthranilate 1,2-dioxygenase (deaminating, decarboxylating) small subunit: antB (PMm318_A18720); anthranilate 1,2-dioxygenase reductase component: antC (PMm318_A18710). Alternatively: Anthranilate + Oxygen + NADPH + H+ <=> Catechol + Ammonia + CO2 + NADP+ (R00825, EC 1.14.12.1). Catalysed by anthranilate 1,2-dioxygenase (deaminating, decarboxylating) large subunit: antA; anthranilate 1,2-dioxygenase (deaminating, decarboxylating) small subunit: antB; anthranilate 1,2-dioxygenase reductase component: antC.

Reductive pentose phosphate cycle (Calvin cycle) (module M00165, partly present)
1. CO2 + D-Ribulose 1,5-bisphosphate <=> 3-Phospho-D-glycerate. Reaction R00024. No gene is listed for this step.
2. 3-Phospho-D-glycerate <=> 3-Phospho-D-glyceroyl phosphate. ATP + 3-Phospho-D-glycerate <=> ADP + 3-Phospho-D-glyceroyl phosphate (R01512, EC 2.7.2.3). Catalysed by phosphoglycerate kinase: PMm318_A08060.
3. 3-Phospho-D-glyceroyl phosphate <=> D-Glyceraldehyde 3-phosphate. D-Glyceraldehyde 3-phosphate + Orthophosphate + NAD+ <=> 3-Phospho-D-glyceroyl phosphate + NADH + H+ (R01061, EC 1.2.1.12). Catalysed by glyceraldehyde 3-phosphate dehydrogenase (phosphorylating): PMm318_A30120, gap (PMm318_A60440).
4. D-Glyceraldehyde 3-phosphate <=> Glycerone phosphate (R01015, EC 5.3.1.1). Catalysed by triosephosphate isomerase (TIM): tpiA (PMm318_A19600).
5. D-Glyceraldehyde 3-phosphate + Glycerone phosphate <=> D-Fructose 1,6-bisphosphate. D-Fructose 1,6-bisphosphate <=> Glycerone phosphate + D-Glyceraldehyde 3-phosphate (R01068, EC 4.1.2.13). Catalysed by fructose-bisphosphate aldolase, class II: fba (PMm318_A08020).
6. D-Fructose 1,6-bisphosphate <=> D-Fructose 6-phosphate. D-Fructose 1,6-bisphosphate + H2O <=> D-Fructose 6-phosphate + Orthophosphate (R00762, EC 3.1.3.11). Catalysed by fructose-1,6-bisphosphatase I: PMm318_A15050.
7. D-Fructose 6-phosphate + D-Glyceraldehyde 3-phosphate <=> D-Erythrose 4-phosphate + D-Xylulose 5-phosphate. Reaction R01067 (tkt), as in step 8 of module M00004.
8. D-Erythrose 4-phosphate + Glycerone phosphate <=> Sedoheptulose 1,7-bisphosphate. Sedoheptulose 1,7-bisphosphate <=> Glycerone phosphate + D-Erythrose 4-phosphate (R01829, EC 4.1.2.13). Catalysed by fructose-bisphosphate aldolase, class II: fba.
9. From the product of step 7: D-Erythrose 4-phosphate + D-Fructose 6-phosphate <=> Sedoheptulose 7-phosphate + D-Glyceraldehyde 3-phosphate. Reaction R08575 (tal), as in step 7 of module M00004.
10. From the product of step 8: Sedoheptulose 1,7-bisphosphate <=> Sedoheptulose 7-phosphate. Reaction R01845. No gene is listed for this step.
11. Sedoheptulose 7-phosphate + D-Glyceraldehyde 3-phosphate <=> D-Ribose 5-phosphate + D-Xylulose 5-phosphate. Reaction R01641 (tkt), as in step 6 of module M00004.
12. D-Ribose 5-phosphate <=> D-Ribulose 5-phosphate. Reaction R01056 (rpiA), as in step 5 of module M00004.
13. From the product of step 11: D-Xylulose 5-phosphate <=> D-Ribulose 5-phosphate. Reaction R01529 (rpe), as in step 4 of module M00004.
14. D-Ribulose 5-phosphate <=> D-Ribulose 1,5-bisphosphate. Reaction R01523. No gene is listed for this step.

Reductive citrate cycle (Arnon-Buchanan cycle) (module M00173, partly present)
1. Acetyl-CoA <=> Pyruvate. Reaction R01196 or R10866. No gene is listed for this step.
2. Pyruvate <=> Phosphoenolpyruvate. ATP + Pyruvate + H2O <=> AMP + Phosphoenolpyruvate + Orthophosphate (R00199, EC 2.7.9.2). Catalysed by pyruvate, water dikinase: ppsA_1 (PMm318_A42230), ppsA_2 (PMm318_A54710).
3. Phosphoenolpyruvate <=> Oxaloacetate. Orthophosphate + Oxaloacetate <=> H2O + Phosphoenolpyruvate + CO2 (R00345, EC 4.1.1.31). Catalysed by phosphoenolpyruvate carboxylase: ppc (PMm318_A22980).
* Alternative to steps 2-3: Pyruvate <=> Oxaloacetate. ATP + Pyruvate + HCO3- <=> ADP + Orthophosphate + Oxaloacetate (R00344, EC 6.4.1.1). Catalysed by pyruvate carboxylase subunit A: PMm318_A11350; pyruvate carboxylase subunit B: oadA (PMm318_A11340).
4. Oxaloacetate <=> (S)-Malate. Reaction R00342. No gene is listed for this step.
5. (S)-Malate <=> Fumarate. Reaction R01082 (PMm318_A00520, PMm318_A27540), as in step 7 of module M00982.
6. Fumarate <=> Succinate. Reaction R02164 (sdhA, PMm318_A56210, PMm318_A56240, sdhD), as in step 6 of module M00982.
7. Succinate <=> Succinyl-CoA. ATP + Succinate + CoA <=> ADP + Orthophosphate + Succinyl-CoA (R00405, EC 6.2.1.5). Catalysed by succinyl-CoA synthetase alpha subunit: sucD (PMm318_A56160); succinyl-CoA synthetase beta subunit: sucC (PMm318_A56170).
8. Succinyl-CoA <=> 2-Oxoglutarate. Reaction R01197. No gene is listed for this step.
9. 2-Oxoglutarate <=> Isocitrate. Isocitrate + NADP+ <=> 2-Oxoglutarate + CO2 + NADPH + H+ (R00267, EC 1.1.1.42). Catalysed by isocitrate dehydrogenase: icd (PMm318_A51290), PMm318_A51310.
10. Isocitrate <=> cis-Aconitate. Isocitrate <=> cis-Aconitate + H2O (R01900, EC 4.2.1.3). Catalysed by aconitate hydratase 2 / 2-methylisocitrate dehydratase: acnB; aconitate hydratase A / 2-methylisocitrate dehydratase: acnA.
11. cis-Aconitate <=> Citrate. Citrate <=> cis-Aconitate + H2O (R01325, EC 4.2.1.3). Catalysed by aconitate hydratase 2 / 2-methylisocitrate dehydratase: acnB; aconitate hydratase A / 2-methylisocitrate dehydratase: acnA.
12. Citrate <=> (3S)-Citryl-CoA. Reaction R01322. No gene is listed for this step.
13. (3S)-Citryl-CoA <=> Oxaloacetate + Acetyl-CoA. Reaction R00354. No gene is listed for this step.

Phenylacetate degradation, phenylaxetate => acetyl-CoA/succinyl-CoA (module M00878, partly present)
1. Phenylacetic acid <=> Phenylacetyl-CoA. ATP + Phenylacetic acid + CoA <=> AMP + Diphosphate + Phenylacetyl-CoA (R02539, EC 6.2.1.30). Catalysed by phenylacetate-CoA ligase: paaF (PMm318_A53790).
2. Phenylacetyl-CoA <=> 2-(1,2-Epoxy-1,2-dihydrophenyl)acetyl-CoA. Phenylacetyl-CoA + Oxygen + NADPH + H+ <=> 2-(1,2-Epoxy-1,2-dihydrophenyl)acetyl-CoA + H2O + NADP+ (R09838, EC 1.14.13.149). Catalysed by ring-1,2-phenylacetyl-CoA epoxidase subunit PaaA: paaA (PMm318_A53810); ring-1,2-phenylacetyl-CoA epoxidase subunit PaaB: paaB (PMm318_A53820); ring-1,2-phenylacetyl-CoA epoxidase subunit PaaC: paaC (PMm318_A53830); ring-1,2-phenylacetyl-CoA epoxidase subunit PaaD: paaJ (PMm318_A53840); ring-1,2-phenylacetyl-CoA epoxidase subunit PaaE: paaK (PMm318_A53850).
3. 2-(1,2-Epoxy-1,2-dihydrophenyl)acetyl-CoA <=> 2-Oxepin-2(3H)-ylideneacetyl-CoA (R09837, EC 5.3.3.18). Catalysed by 2-(1,2-epoxy-1,2-dihydrophenyl)acetyl-CoA isomerase: PMm318_A41700, paaG (PMm318_A53750).
4. 2-Oxepin-2(3H)-ylideneacetyl-CoA <=> 3-Oxo-5,6-dehydrosuberyl-CoA semialdehyde. 2-Oxepin-2(3H)-ylideneacetyl-CoA + H2O <=> 3-Oxo-5,6-dehydrosuberyl-CoA semialdehyde (R09836, EC 3.3.2.12). Catalysed by oxepin-CoA hydrolase / 3-oxo-5,6-dehydrosuberyl-CoA semialdehyde dehydrogenase: paaZ (PMm318_A53860).
5. 3-Oxo-5,6-dehydrosuberyl-CoA semialdehyde <=> 3-Oxo-5,6-dehydrosuberyl-CoA. 3-Oxo-5,6-dehydrosuberyl-CoA semialdehyde + NADP+ + H2O <=> 3-Oxo-5,6-dehydrosuberyl-CoA + NADPH + H+ (R09820, EC 1.2.1.91). Catalysed by oxepin-CoA hydrolase / 3-oxo-5,6-dehydrosuberyl-CoA semialdehyde dehydrogenase: paaZ.
6. 3-Oxo-5,6-dehydrosuberyl-CoA <=> 5-Carboxy-2-pentenoyl-CoA. 3-Oxo-5,6-dehydrosuberyl-CoA + CoA <=> 5-Carboxy-2-pentenoyl-CoA + Acetyl-CoA (R09839, EC 2.3.1.223). Catalysed by 2-(1,2-epoxy-1,2-dihydrophenyl)acetyl-CoA isomerase: PMm318_A41700, paaG.
7. 5-Carboxy-2-pentenoyl-CoA <=> (3S)-3-Hydroxyadipyl-CoA. 5-Carboxy-2-pentenoyl-CoA + H2O <=> (3S)-3-Hydroxyadipyl-CoA (R06942, EC 4.2.1.17). Catalysed by enoyl-CoA hydratase: PMm318_A41330, PMm318_A53740; 3-hydroxyacyl-CoA dehydrogenase / enoyl-CoA hydratase / 3-hydroxybutyryl-CoA epimerase: PMm318_A55010; 3-hydroxyacyl-CoA dehydrogenase / enoyl-CoA hydratase / 3-hydroxybutyryl-CoA epimerase / enoyl-CoA isomerase: fadB.
8. (3S)-3-Hydroxyadipyl-CoA <=> 3-Oxoadipyl-CoA. (3S)-3-Hydroxyadipyl-CoA + NAD+ <=> 3-Oxoadipyl-CoA + NADH + H+ (R06941, EC 1.1.1.157, 1.1.1.35). Catalysed by 3-hydroxybutyryl-CoA dehydrogenase: PMm318_A31960, PMm318_A36630, PMm318_A53760; 3-hydroxyacyl-CoA dehydrogenase / enoyl-CoA hydratase / 3-hydroxybutyryl-CoA epimerase: PMm318_A55010; 3-hydroxyacyl-CoA dehydrogenase / enoyl-CoA hydratase / 3-hydroxybutyryl-CoA epimerase / enoyl-CoA isomerase: fadB.
9. 3-Oxoadipyl-CoA <=> Succinyl-CoA. Succinyl-CoA + Acetyl-CoA <=> CoA + 3-Oxoadipyl-CoA (R00829, EC 2.3.1.16, 2.3.1.174). Catalysed by acetyl-CoA acyltransferase: PMm318_A27520, fadA, PMm318_A49430, PMm318_A52330, PMm318_A52960; 3-oxoadipyl-CoA thiolase: pcaF_1 (PMm318_A24480), pcaF_2 (PMm318_A53780).

Catechol meta-cleavage, catechol => acetyl-CoA / 4-methylcatechol => propanoyl-CoA (module M00569, partly present)
1. Catechol <=> 2-Hydroxymuconate semialdehyde. Reaction R00816. No gene is listed for this step.
2. 2-Hydroxymuconate semialdehyde <=> 2-Hydroxymuconate. Reaction R02762. No gene is listed for this step.
3. 2-Hydroxymuconate <=> gamma-Oxalocrotonate (R03966, EC 5.3.2.6). Catalysed by 4-oxalocrotonate tautomerase: PMm318_A04480, PMm318_A14500.
4. gamma-Oxalocrotonate <=> 2-Hydroxy-2,4-pentadienoate. Reaction R02602. No gene is listed for this step.
5. 2-Hydroxy-2,4-pentadienoate <=> 4-Hydroxy-2-oxopentanoate. 2-Hydroxy-2,4-pentadienoate + H2O <=> 4-Hydroxy-2-oxopentanoate (R02601, EC 4.2.1.80). Catalysed by 2-oxopent-4-enoate/cis-2-oxohex-4-enoate hydratase: PMm318_A52890.
6. 4-Hydroxy-2-oxopentanoate <=> Pyruvate + Acetaldehyde. Acetaldehyde + Pyruvate <=> 4-Hydroxy-2-oxopentanoate (R00750, EC 4.1.3.39). Catalysed by 4-hydroxy-2-oxovalerate/4-hydroxy-2-oxohexanoate aldolase: dmpG (PMm318_A52870).
7. Acetaldehyde <=> Acetyl-CoA. Acetaldehyde + CoA + NAD+ <=> Acetyl-CoA + NADH + H+ (R00228, EC 1.2.1.10). Catalysed by acetaldehyde/propanal dehydrogenase: PMm318_A52880.
8. New starting compound: 4-Methylcatechol <=> 2-Hydroxy-5-methyl-cis,cis-muconic semialdehyde. Reaction R05295. No gene is listed for this step.
9. 2-Hydroxy-5-methyl-cis,cis-muconic semialdehyde <=> 2-Hydroxy-5-methyl-cis,cis-muconate. Reaction R05353. No gene is listed for this step.
10. 2-Hydroxy-5-methyl-cis,cis-muconate <=> 2-Oxo-5-methyl-cis-muconate (R05389, EC 5.3.2.6). Catalysed by 4-oxalocrotonate tautomerase: PMm318_A04480, PMm318_A14500.
11. 2-Oxo-5-methyl-cis-muconate <=> 2-Hydroxy-cis-hex-2,4-dienoate. Reaction R05374. No gene is listed for this step.
12. 2-Hydroxy-cis-hex-2,4-dienoate <=> 4-Hydroxy-2-oxohexanoic acid. 2-Hydroxy-cis-hex-2,4-dienoate + H2O <=> 4-Hydroxy-2-oxohexanoic acid (R05864, EC 4.2.1.132). Catalysed by 2-oxopent-4-enoate/cis-2-oxohex-4-enoate hydratase: PMm318_A52890.
13. 4-Hydroxy-2-oxohexanoic acid <=> Pyruvate + Propanal. Propanal + Pyruvate <=> 4-Hydroxy-2-oxohexanoic acid (R05298, EC 4.1.3.43). Catalysed by 4-hydroxy-2-oxovalerate/4-hydroxy-2-oxohexanoate aldolase: dmpG.
14. Propanal <=> Propanoyl-CoA. Propanal + NAD+ + CoA <=> Propanoyl-CoA + NADH + H+ (R09097, EC 1.2.1.87). Catalysed by acetaldehyde/propanal dehydrogenase: PMm318_A52880.

Lysine degradation, bacteria, L-lysine => D-lysine => succinate (module M00960, partly present)
1. L-Lysine <=> D-Lysine (R00460, EC 5.1.1.10). Catalysed by amino-acid racemase: alr_2 (PMm318_A38200).
2. D-Lysine <=> 6-Amino-2-oxohexanoate. Reaction R13034. No gene is listed for this step.
3. 6-Amino-2-oxohexanoate => Delta1-Piperideine-2-carboxylate. 6-Amino-2-oxohexanoate <=> Delta1-Piperideine-2-carboxylate + H2O (R04175). Non-enzymatic.
4. Delta1-Piperideine-2-carboxylate <=> L-Pipecolate. L-Pipecolate + NADP+ <=> Delta1-Piperideine-2-carboxylate + NADPH + H+ (R02203, EC 1.5.1.21). Catalysed by delta1-piperideine-2-carboxylate reductase: lhpD (PMm318_A37250), PMm318_A45040.
5. L-Pipecolate <=> (S)-2,3,4,5-Tetrahydropyridine-2-carboxylate. (S)-2,3,4,5-Tetrahydropyridine-2-carboxylate <=> L-Pipecolate (R08414). Catalysed by L-pipecolate oxidase: PMm318_A17190.
6. (S)-2,3,4,5-Tetrahydropyridine-2-carboxylate => L-2-Aminoadipate 6-semialdehyde. Reaction R02317. No gene is listed for this step.
7. L-2-Aminoadipate 6-semialdehyde <=> L-2-Aminoadipate (R13037). Catalysed by L-aminoadipate-semialdehyde dehydrogenase: PMm318_A17180.
8. L-2-Aminoadipate <=> 2-Oxoadipate. L-2-Aminoadipate + 2-Oxoglutarate <=> 2-Oxoadipate + L-Glutamate (R01939, EC 2.6.1.39). Catalysed by 2-aminoadipate transaminase: PMm318_A20620.
9. 2-Oxoadipate <=> (R)-2-Hydroxyglutarate. 2-Oxoadipate + Oxygen <=> (R)-2-Hydroxyglutarate + CO2 (R13011, EC 1.13.11.93). Catalysed by 2-oxoadipate dioxygenase/decarboxylase: PMm318_A52650.
10. (R)-2-Hydroxyglutarate <=> 2-Oxoglutarate. Reaction R13036. No gene is listed for this step.
11. 2-Oxoglutarate <=> Succinate. Reaction R12216. No gene is listed for this step.

Formaldehyde assimilation, serine pathway (module M00346, partly present)
1. Glycine <=> L-Serine. 5,10-Methylenetetrahydrofolate + Glycine + H2O <=> Tetrahydrofolate + L-Serine (R00945, EC 2.1.2.1). Catalysed by glycine hydroxymethyltransferase: PMm318_A04230, PMm318_A07530, PMm318_A50310.
2. L-Serine <=> Hydroxypyruvate. Reaction R00588. No gene is listed for this step.
3. Hydroxypyruvate <=> D-Glycerate. D-Glycerate + NAD+ <=> Hydroxypyruvate + NADH + H+ (R01388, EC 1.1.1.29, 1.1.1.81). Catalysed by glycerate dehydrogenase: PMm318_A02520; glyoxylate/hydroxypyruvate/2-ketogluconate reductase: PMm318_A20990.
4. D-Glycerate <=> 2-Phospho-D-glycerate. D-Glycerate + ATP <=> 2-Phospho-D-glycerate + ADP (R08572, EC 2.7.1.165). Catalysed by glycerate 2-kinase: PMm318_A40960; glycerate 2-kinase: PMm318_A56390.
5. 2-Phospho-D-glycerate <=> Phosphoenolpyruvate. 2-Phospho-D-glycerate <=> Phosphoenolpyruvate + H2O (R00658, EC 4.2.1.11). Catalysed by enolase 1/2/3: eno (PMm318_A23490).
6. Phosphoenolpyruvate <=> Oxaloacetate. Reaction R00345 (ppc), as in step 3 of module M00173.
7. Oxaloacetate <=> (S)-Malate. Reaction R00342. No gene is listed for this step.
8. (S)-Malate <=> L-Malyl-CoA. Reaction R01256. No gene is listed for this step.
9. L-Malyl-CoA <=> Glyoxylate. Reaction R00473. No gene is listed for this step.
10. Glyoxylate <=> Glycine. Reaction R00588. No gene is listed for this step.

Dimethylsulfoniopropionate (DMSP) degradation, cleavage pathway, DMSP => acrylate => acetyl-CoA (module M00992, partly present)
1. S,S-Dimethyl-beta-propiothetin <=> Dimethyl sulfide + Acrylic acid. Reaction R02574. No gene is listed for this step.
2. Acrylic acid <=> Propenoyl-CoA (R13454). Catalysed by CoA transferase: PMm318_A36810.
3. Propenoyl-CoA <=> 3-Hydroxypropanoate (R13455). Catalysed by CoA hydratase: PMm318_A36820.
4. 3-Hydroxypropanoate <=> 3-Oxopropanoate. Reaction R13457. No gene is listed for this step.
5. 3-Oxopropanoate <=> Acetyl-CoA. 3-Oxopropanoate + CoA + NAD+ <=> Acetyl-CoA + CO2 + NADH + H+ (R00705, EC 1.2.1.18, 1.2.1.27). Catalysed by malonate-semialdehyde dehydrogenase (acetylating) / methylmalonate-semialdehyde dehydrogenase: PMm318_A18610, PMm318_A18660, PMm318_A35110, PMm318_A35810, PMm318_A36780. Alternatively: 3-Oxopropanoate + CoA + NADP+ <=> Acetyl-CoA + CO2 + NADPH + H+ (R00706, EC 1.2.1.18). Catalysed by malonate-semialdehyde dehydrogenase (acetylating) / methylmalonate-semialdehyde dehydrogenase: PMm318_A18610, PMm318_A18660, PMm318_A35110, PMm318_A35810, PMm318_A36780.

Assimilatory nitrate reduction, nitrate => ammonia (module M00531, partly present)
1. Nitrate <=> Nitrite. Nitrite + Acceptor + H2O <=> Nitrate + Reduced acceptor (R00798, EC 1.7.99.-). Catalysed by assimilatory nitrate reductase catalytic subunit: PMm318_A54620.
2. Nitrite <=> Ammonia. Ammonia + 3 NAD+ + 2 H2O <=> Nitrite + 3 NADH + 3 H+ (R00787, EC 1.7.1.15, 1.7.1.4). Catalysed by nitrite reductase (NADH) large subunit: nirB (PMm318_A33430); nitrite reductase (NADH) small subunit: nirD (PMm318_A33440); nitrite reductase [NAD(P)H] large subunit: PMm318_A54610. Alternatively: Ammonia + 3 NADP+ + 2 H2O <=> Nitrite + 3 NADPH + 3 H+ (R00789, EC 1.7.1.4). Catalysed by nitrite reductase [NAD(P)H] large subunit: PMm318_A54610.

Dimethylsulfoniopropionate (DMSP) degradation, demethylation pathway, DMSP => methanethiol (module M00990, partly present)
1. S,S-Dimethyl-beta-propiothetin <=> 3-(Methylthio)propanoate. Reaction R10333. No gene is listed for this step.
